O-Antigen nucleotide sugar biosynthesis - Listeria monocytogenes SLCC2378 (serotype 4e)
KEGG pathway lmoo00541
Organism: Listeria monocytogenes SLCC2378 (serotype 4e) (Prokaryotes > Bacteria > Bacilli > Listeria)
Derived from the reference map by orthology, which does not show that the pathway is active here.
Class: Metabolism > Glycan biosynthesis and metabolism

Reactions:
  UDP-N-acetyl-alpha-D-glucosamine <=> UDP-N-acetyl-D-mannosamine (R00420, EC 5.1.3.14). Catalysed by UDP-N-acetylglucosamine 2-epimerase (non-hydrolysing): mnaA (LMOSLCC2378_2541).
  D-Glucose 1-phosphate <=> UDP-glucose. UTP + D-Glucose 1-phosphate <=> Diphosphate + UDP-glucose (R00289, EC 2.7.7.9). Catalysed by UTP--glucose-1-phosphate uridylyltransferase: galU (LMOSLCC2378_1096).
  N-Acetyl-alpha-D-glucosamine 1-phosphate => UDP-N-acetyl-alpha-D-glucosamine. UTP + N-Acetyl-alpha-D-glucosamine 1-phosphate <=> Diphosphate + UDP-N-acetyl-alpha-D-glucosamine (R00416, EC 2.7.7.23). Catalysed by bifunctional UDP-N-acetylglucosamine pyrophosphorylase / glucosamine-1-phosphate N-acetyltransferase: gcaD (LMOSLCC2378_0211).

Other genes on the map:
  galE (LMOSLCC2378_2480): UDP-glucose 4-epimerase [K01784; EC 5.1.3.2]
  manA (LMOSLCC2378_2138): mannose-6-phosphate isomerase, class I [K01809; EC 5.3.1.8]
  LMOSLCC2378_0879: phosphoglucomutase/phosphomannomutase [K01840; EC 5.4.2.8]
